Lactobacillus taiwanensis strain 103j (Tjmoutinho/Lactobacillus): Naphthalene degradation
Organism: Lactobacillus taiwanensis
7 reactions and 4 genes.
The model file names no subsystems; reactions are grouped by the subsystem or pathway that their identifiers have in BiGG, VMH, KEGG or MetaCyc, so a group may be only a fragment of its pathway.

reaction | equation | compartment | EC | gene rule | PMID
rxn04723 | H2O + NAD + 3-Methylsalicylaldehyde ⇌ NADH + 2 H+ + 3-Methylsalicylate | cytosol | 1.2.1.- | 508451_._27_._peg_._946 | -
(2-naphthyl)methanol:NAD+ oxidoreductase | NAD + (2-Naphthyl)methanol ⇌ NADH + H+ + 2-Naphthaldehyde | cytosol | 1.1.1.1 | 508451_._27_._peg_._1119 or 508451_._27_._peg_._1165 or 508451_._27_._peg_._1193 | -
rxn04737 | H2O + NAD + 2-Naphthaldehyde ⇌ NADH + 2 H+ + 2-Naphthoic acid | cytosol | 1.2.1.- | 508451_._27_._peg_._946 | -
salicylaldehyde:NAD+ oxidoreductase | H2O + NAD + Salicylaldehyde ⇌ NADH + 2 H+ + SALC | cytosol | 1.2.1.-, 1.2.1.65 | 508451_._27_._peg_._946 | -
1-hydroxymethylnaphthalene:NAD+ oxidoreductase | NAD + 1-Naphthalenemethanol ⇌ NADH + H+ + 1-Naphthaldehyde | cytosol | 1.1.1.1 | 508451_._27_._peg_._1119 or 508451_._27_._peg_._1165 or 508451_._27_._peg_._1193 | -
rxn04727 | H2O + NAD + 1-Naphthaldehyde ⇌ NADH + 2 H+ + 1-Naphthoic acid | cytosol | 1.2.1.- | 508451_._27_._peg_._946 | -
rxn04744 | H2O + NAD + 4-Hydroxymethylsalicylaldehyde ⇌ NADH + 2 H+ + 4-Hydroxymethylsalicylate | cytosol | 1.2.1.- | 508451_._27_._peg_._946 | -